One subsystem of AGORA2 Enterococcus faecalis ERV85, a genome-scale metabolic model of Enterococcus faecalis ERV85, version 2.01: 15 reactions and 24 genes.

1. N-Acetylglucosamine Kinase, EC 2.7.1.59
   N-acetyl-D-glucosamine + ATP -> N-acetyl-D-glucosamine 6-phosphate(2-) + ADP + proton  (cytosol)

2. Phosphoacetylglucosamine Mutase, EC 5.4.2.3
   N-acetyl-D-glucosamine 6-phosphate(2-) <-> N-Acetyl-D-glucosamine 1-phosphate  (cytosol)
   Genes: HMPREF1342_RS08015 or WP_002356179.1

3. UDP-N-Acetylglucosamine Diphosphorylase, EC 2.7.7.23
   N-Acetyl-D-glucosamine 1-phosphate + proton + UTP -> Diphosphate + UDP-N-acetyl-alpha-D-glucosamine(2-)  (cytosol)
   Genes: 1134799.3.1238_5_4.peg

4. UDP-N-acetylglucosamine 2-epimerase, EC 5.1.3.14
   UDP-N-acetyl-alpha-D-glucosamine(2-) <-> UDP-N-acetyl-D-mannosamine  (cytosol)
   Genes: WP_002415852.1 or HMPREF1342_RS05220

5. beta-1,4-N-acetylmannosaminyltransferase, EC 2.4.1.187
   UDP-N-acetyl-D-mannosamine + Undecaprenyl diphospho N-acetyl-glucosamine <-> N-Acetyl-beta-D-mannosaminyl-1,4-N-acetyl-D- glucosaminyldiphosphoundecaprenol + proton + UDP  (cytosol)
   Genes: HMPREF1342_RS09675

6. UDP-N-acetyl-D-glucosamine 2-epimerase (Hydrolysis), EC 3.2.1.183, 5.1.3.14, 5.1.3.7
   Water + UDP-N-acetyl-alpha-D-glucosamine(2-) <-> N-acetyl-D-mannosamine + proton + UDP  (cytosol)
   Genes: WP_002415852.1 or HMPREF1342_RS05220

7. N-Acetyl-D-Mannosamine Kinase, EC 2.7.1.60
   N-acetyl-D-mannosamine + ATP -> N-acetyl-D-mannosamine 6-phosphate(2-) + ADP + proton  (cytosol)
   Genes: WP_002360061.1

8. N-acetylmannosamine 6-phosphate epimerase, EC 5.1.3.9
   N-acetyl-D-mannosamine 6-phosphate(2-) <-> N-acetyl-D-glucosamine 6-phosphate(2-)  (cytosol)
   Genes: WP_002370615.1 or HMPREF1342_RS18010 or WP_002358533.1

9. N-Acetylglucosamine-6-Phosphate Deacetylase, EC 3.5.1.25
   N-acetyl-D-glucosamine 6-phosphate(2-) + Water -> Acetate + D-Glucosamine 6-phosphate  (cytosol)
   Genes: WP_002357814.1 or HMPREF1342_RS08935

10. Glucosamine-6-Phosphate Deaminase, EC 3.5.99.6
   D-Glucosamine 6-phosphate + Water -> D-Fructose 6-phosphate + Ammonium  (cytosol)
   Genes: HMPREF1342_RS18995 or WP_002383707.1 or HMPREF1342_RS19070

11. Glutamine-Fructose-6-Phosphate Transaminase, EC 2.6.1.16
   D-Fructose 6-phosphate + L-glutamine -> D-Glucosamine 6-phosphate + L-glutamate  (cytosol)
   Genes: 1134799.3.1441.peg

12. UDP-N-Acetylglucosamine 4-Epimerase, EC 5.1.3.7
   UDP-N-acetyl-alpha-D-glucosamine(2-) <-> UDP-N-acetyl-D-galactosamine(2-)  (cytosol)
   Genes: HMPREF1342_RS11505 or HMPREF1342_RS04285

13. UDP-N-acetylglucosamine 1-carboxyvinyltransferase (EC 2.5.1.7)
   Phosphoenolpyruvate + UDP-N-acetyl-alpha-D-glucosamine(2-) <-> hydrogenphosphate + UDP-N-acetyl-3-O-(1-carboxyvinyl)-D-glucosamine  (cytosol)
   Genes: HMPREF1342_RS09695 or WP_002357969.1 or WP_002356562.1 or HMPREF1342_RS06105

14. UDPglucosamine 4-epimerase
   UDP-glucosamine <-> UDP-galactosamine  (cytosol)
   Genes: HMPREF1342_RS11505 or HMPREF1342_RS04285

15. UDPgalactopyranose mutase, EC 5.4.99.9
   UDP-D-galactose(2-) -> UDP-D-galacto-1,4-furanose  (cytosol)
   Genes: HMPREF1342_RS13170 or WP_002382697.1

Genes: HMPREF1342_RS08015, WP_002356179.1, WP_002357814.1, HMPREF1342_RS08935, WP_002370615.1, HMPREF1342_RS18010, WP_002358533.1, WP_002360061.1, HMPREF1342_RS11505, HMPREF1342_RS04285, HMPREF1342_RS18995, WP_002383707.1, HMPREF1342_RS19070, 1134799.3.1441.peg, HMPREF1342_RS09675, WP_002415852.1, HMPREF1342_RS05220, HMPREF1342_RS09695, WP_002357969.1, WP_002356562.1, HMPREF1342_RS06105, 1134799.3.1238_5_4.peg, HMPREF1342_RS13170, WP_002382697.1

Subsystem: Aminosugar metabolism